Pathway: Metabolic pathways - Berkelbacteria bacterium GW2011_GWE1_39_12 (part 2 of 2)
KEGG pathway bbgw01100
Organism: Berkelbacteria bacterium GW2011_GWE1_39_12 (Prokaryotes > Bacteria > Bacteria incertae sedis > Bacteria candidate phyla)
Genes are placed on KEGG's reference pathway by orthology. The organism may not use every step.

## Further reactions
- L-Glutamate <=> L-Glutamyl-tRNA(Glu). tRNA(Glu) + L-Glutamate + ATP <=> L-Glutamyl-tRNA(Glu) + Diphosphate + AMP (R05578, EC 6.1.1.17, 6.1.1.24). Catalysed by glutamyl-tRNA synthetase: gltX (UT28_C0001G0294).
- 3-Hydroxyglutaryl-[acp] methyl ester <=> Enoylglutaryl-[acp] methyl ester. 3-Hydroxyglutaryl-[acp] methyl ester <=> Enoylglutaryl-[acp] methyl ester + H2O (R10117, EC 4.2.1.59). Catalysed by 3-hydroxyacyl-[acyl-carrier-protein] dehydratase: fabZ.
- 3-Hydroxypimeloyl-[acp] methyl ester <=> Enoylpimeloyl-[acp] methyl ester. 3-Hydroxypimeloyl-[acp] methyl ester <=> Enoylpimeloyl-[acp] methyl ester + H2O (R10121, EC 4.2.1.59). Catalysed by 3-hydroxyacyl-[acyl-carrier-protein] dehydratase: fabZ.
- Guanosine <=> alpha-D-Ribose 1-phosphate. Guanosine + Orthophosphate <=> Guanine + alpha-D-Ribose 1-phosphate (R02147, EC 2.4.2.1). Catalysed by purine-nucleoside/S-methyl-5'-thioadenosine phosphorylase / adenosine deaminase: UT28_C0001G0117.
- meso-2,6-Diaminoheptanedioate <=> L-Lysine. meso-2,6-Diaminoheptanedioate <=> L-Lysine + CO2 (R00451, EC 4.1.1.20). Catalysed by diaminopimelate decarboxylase: UT28_C0001G0384.
- Cob(II)yrinate a,c diamide <=> Adenosyl cobyrinate a,c diamide. 2 ATP + 2 Cob(II)yrinate a,c diamide + [Reduced NADPH---hemoprotein reductase] <=> 2 Triphosphate + 2 Adenosyl cobyrinate a,c diamide + [Oxidized NADPH---hemoprotein reductase] (R12184, EC 2.5.1.17). Catalysed by cob(I)alamin adenosyltransferase: cobO (UT28_C0001G0010).
- L-Glutamate <=> N-Acetyl-L-glutamate. Acetyl-CoA + L-Glutamate <=> CoA + N-Acetyl-L-glutamate (R00259, EC 2.3.1.1). Catalysed by amino-acid N-acetyltransferase: UT28_C0001G0269; amino-acid N-acetyltransferase: UT28_C0001G0265.
- N-Acetyl-L-citrulline <=> L-Citrulline. N-Acetyl-L-citrulline + H2O <=> Acetate + L-Citrulline (R09107, EC 3.5.1.16). Catalysed by acetylornithine deacetylase: UT28_C0001G0266.
- 2,3,4,5-Tetrahydrodipicolinate <=> LL-2,6-Diaminoheptanedioate. LL-2,6-Diaminoheptanedioate + 2-Oxoglutarate <=> 2,3,4,5-Tetrahydrodipicolinate + L-Glutamate + H2O (R07613, EC 2.6.1.83). Catalysed by LL-diaminopimelate aminotransferase: UT28_C0001G0385.
- D-Glucose 1-phosphate <=> UDP-glucose. UTP + D-Glucose 1-phosphate <=> Diphosphate + UDP-glucose (R00289, EC 2.7.7.9). Catalysed by UTP--glucose-1-phosphate uridylyltransferase: UT28_C0001G0430.
- Adenosine <=> Inosine. Adenosine + H2O <=> Inosine + Ammonia (R01560, EC 3.5.4.4). Catalysed by purine-nucleoside/S-methyl-5'-thioadenosine phosphorylase / adenosine deaminase: UT28_C0001G0117.
- Inosine <=> Hypoxanthine. Inosine + Orthophosphate <=> Hypoxanthine + alpha-D-Ribose 1-phosphate (R01863, EC 2.4.2.1). Catalysed by purine-nucleoside/S-methyl-5'-thioadenosine phosphorylase / adenosine deaminase: UT28_C0001G0117.
- Thiamin monophosphate <=> Thiamine. Thiamin monophosphate + H2O <=> Thiamine + Orthophosphate (R02135, EC 3.1.3.100). Catalysed by ribosome biogenesis GTPase / thiamine phosphate phosphatase: UT28_C0001G0768.
- (S)-Dihydroorotate <=> Orotate. (S)-Dihydroorotate + NAD+ <=> Orotate + H+ + NADH (R01869, EC 1.3.1.14). Catalysed by dihydroorotate dehydrogenase (NAD+) catalytic subunit: UT28_C0001G0813.
- Orotate + 5-Phospho-alpha-D-ribose 1-diphosphate <=> Orotidine 5'-phosphate. Orotidine 5'-phosphate + Diphosphate <=> Orotate + 5-Phospho-alpha-D-ribose 1-diphosphate (R01870, EC 2.4.2.10). Catalysed by orotate phosphoribosyltransferase: UT28_C0001G0319.
- ADP-glucose <=> Amylose. ADP-glucose + Amylose <=> ADP + Amylose (R02421, EC 2.4.1.21). Catalysed by starch synthase: UT28_C0001G0648, UT28_C0001G0651.
- N-Acetylornithine <=> L-Ornithine. N-Acetylornithine + H2O <=> Acetate + L-Ornithine (R00669, EC 3.5.1.16). Catalysed by acetylornithine deacetylase: UT28_C0001G0266.
- O-Phospho-L-homoserine <=> L-Threonine. O-Phospho-L-homoserine + H2O <=> L-Threonine + Orthophosphate (R01466, EC 4.2.3.1). Catalysed by threonine synthase: UT28_C0001G0273.
- Acetyl-CoA + Malonyl-[acyl-carrier protein] <=> Acetoacetyl-[acp]. Acetyl-CoA + Malonyl-[acyl-carrier protein] <=> Acetoacetyl-[acp] + CoA + CO2 (R10707, EC 2.3.1.180). Catalysed by 3-oxoacyl-[acyl-carrier-protein] synthase III: fabH (UT28_C0001G0503).
- Decaprenol phosphate + UDP-N-acetyl-D-glucosamine <=> GlcNAc-pyrophosphoryldecaprenol. UDP-N-acetyl-D-glucosamine + Decaprenol phosphate <=> UMP + GlcNAc-pyrophosphoryldecaprenol (R12075, EC 2.7.8.35). Catalysed by UDP-GlcNAc:undecaprenyl-phosphate/decaprenyl-phosphate GlcNAc-1-phosphate transferase: UT28_C0001G0305.
- 1-Acyl-sn-glycerol 3-phosphate <=> Phosphatidate. Phosphatidate + CoA <=> 1-Acyl-sn-glycerol 3-phosphate + Acyl-CoA (R02241, EC 2.3.1.51). Catalysed by 1-acyl-sn-glycerol-3-phosphate acyltransferase: UT28_C0001G0383.
- dTDP-4-dehydro-beta-L-rhamnose <=> dTDP-L-rhamnose. dTDP-L-rhamnose + NADP+ <=> dTDP-4-dehydro-beta-L-rhamnose + NADPH + H+ (R02777, EC 1.1.1.133). Catalysed by dTDP-4-dehydrorhamnose reductase: UT28_C0001G0405.
- UDP-2-acetamido-2,6-dideoxy-beta-L-talose <=> UDP-N-acetyl-beta-L-fucosamine (R10676, EC 5.1.3.28). Catalysed by UDP-N-acetyl-L-fucosamine synthase: UT28_C0001G0406.
- (3R)-3-Hydroxyoctadecanoyl-[acyl-carrier protein] <=> (2E)-Octadecenoyl-[acp]. (3R)-3-Hydroxyoctadecanoyl-[acyl-carrier protein] <=> (2E)-Octadecenoyl-[acp] + H2O (R07764, EC 2.3.1.-, 4.2.1.-). Catalysed by 3-hydroxyacyl-[acyl-carrier-protein] dehydratase: fabZ.
- L-Glutamate <=> D-Glutamate (R00260, EC 5.1.1.3). Catalysed by glutamate racemase: UT28_C0001G0132.
- Acetate <=> Acetyl-CoA. ATP + Acetate + CoA <=> ADP + Acetyl-CoA + Orthophosphate (R00229, EC 6.2.1.13). Catalysed by acetate---CoA ligase (ADP-forming): UT28_C0001G0986.
- alpha-D-Ribose 1,2-cyclic phosphate 5-phosphate <=> D-Ribose 1,5-bisphosphate. alpha-D-Ribose 1,2-cyclic phosphate 5-phosphate + H2O <=> D-Ribose 1,5-bisphosphate (R10205, EC 3.1.4.55). Catalysed by phosphoribosyl 1,2-cyclic phosphate phosphodiesterase: UT28_C0001G0821.
- D-Alanine <=> D-Alanyl-D-alanine. ATP + 2 D-Alanine <=> ADP + Orthophosphate + D-Alanyl-D-alanine (R01150, EC 6.3.2.4). Catalysed by D-alanine-D-alanine ligase: UT28_C0001G0702.
- L-Cysteine + [Enzyme]-cysteine <=> [Enzyme]-S-sulfanylcysteine. [Enzyme]-cysteine + L-Cysteine <=> [Enzyme]-S-sulfanylcysteine + L-Alanine (R07460, EC 2.8.1.7). Catalysed by cysteine desulfurase: UT28_C0001G0231.
- Phosphoenolpyruvate <=> Pyruvate. Nucleoside triphosphate + Pyruvate <=> NDP + Phosphoenolpyruvate (R02320, EC 2.7.1.40). Catalysed by pyruvate kinase: UT28_C0001G0727.
- GDP <=> GTP. GTP + Pyruvate <=> GDP + Phosphoenolpyruvate (R00430, EC 2.7.1.40). Catalysed by pyruvate kinase: UT28_C0001G0727.
- GTP <=> 3',5'-Cyclic GMP. GTP <=> 3',5'-Cyclic GMP + Diphosphate (R00434, EC 4.6.1.1). Catalysed by adenylate cyclase, class 2: UT28_C0001G0674.
- dGTP <=> dGMP. dGTP + H2O <=> dGMP + Diphosphate (R01855, EC 3.6.1.-). Catalysed by XTP/dITP diphosphohydrolase: UT28_C0001G0822.
- Tetrahydrofolate <=> 10-Formyltetrahydrofolate. L-Methionyl-tRNA + 10-Formyltetrahydrofolate <=> Tetrahydrofolate + N-Formylmethionyl-tRNA (R03940, EC 2.1.2.9). Catalysed by methionyl-tRNA formyltransferase: UT28_C0001G0808.
- Tetrahydrofolate <=> 5,10-Methenyltetrahydrofolate. 5'-Phosphoribosylglycinamide + 5,10-Methenyltetrahydrofolate + H2O <=> 5'-Phosphoribosyl-N-formylglycinamide + Tetrahydrofolate (R04326, EC 2.1.2.2). Catalysed by phosphoribosylglycinamide formyltransferase 1: UT28_C0001G0129.
- Adenosine <=> Adenine. Adenosine + Orthophosphate <=> Adenine + alpha-D-Ribose 1-phosphate (R01561, EC 2.4.2.1). Catalysed by purine-nucleoside/S-methyl-5'-thioadenosine phosphorylase / adenosine deaminase: UT28_C0001G0117.
- ATP <=> 3',5'-Cyclic AMP. ATP <=> 3',5'-Cyclic AMP + Diphosphate (R00089, EC 4.6.1.1). Catalysed by adenylate cyclase, class 2: UT28_C0001G0674.
- dATP <=> dADP. dATP + Pyruvate <=> dADP + Phosphoenolpyruvate (R01138, EC 2.7.1.40). Catalysed by pyruvate kinase: UT28_C0001G0727.
- dADP <=> dAMP. ATP + dAMP <=> ADP + dADP (R01547, EC 2.7.4.3). Catalysed by adenylate kinase: UT28_C0001G0960.
- Cob(I)yrinate a,c diamide <=> Adenosyl cobyrinate a,c diamide. Cob(I)yrinate a,c diamide + ATP <=> Adenosyl cobyrinate a,c diamide + Triphosphate (R05220, EC 2.5.1.17). Catalysed by cob(I)alamin adenosyltransferase: cobO.
- Dimethylallyl diphosphate <=> tRNA containing 6-isopentenyladenosine. Dimethylallyl diphosphate + tRNA adenine <=> Diphosphate + tRNA containing 6-isopentenyladenosine (R01122, EC 2.5.1.75). Catalysed by tRNA dimethylallyltransferase: UT28_C0001G0661.
- D-Fructose 1-phosphate <=> Glycerone phosphate. D-Fructose 1-phosphate <=> Glycerone phosphate + D-Glyceraldehyde (R02568, EC 4.1.2.13). Catalysed by fructose-bisphosphate aldolase, class II: UT28_C0001G0174.
- dUDP <=> dUMP. ATP + dUMP <=> ADP + dUDP (R02098, EC 2.7.4.9). Catalysed by dTMP kinase: UT28_C0001G0782.
- dUMP <=> dCMP. dCMP + H2O <=> dUMP + Ammonia (R01663, EC 3.5.4.12). Catalysed by dCMP deaminase: UT28_C0001G0785.
- L-Serine <=> 5,10-Methylenetetrahydromethanopterin. L-Serine + 5,6,7,8-Tetrahydromethanopterin <=> 5,10-Methylenetetrahydromethanopterin + Glycine + H2O (R09099, EC 2.1.2.1). Catalysed by glycine hydroxymethyltransferase: glyA.
- Thiamin diphosphate <=> Thiamin monophosphate. Thiamin diphosphate + H2O <=> Thiamin monophosphate + Orthophosphate (R00615, EC 3.6.1.-). Catalysed by ribosome biogenesis GTPase / thiamine phosphate phosphatase: UT28_C0001G0768.
- Thiamin diphosphate <=> Thiamin triphosphate. Thiamin diphosphate + ADP <=> Thiamin triphosphate + AMP (R11319, EC 2.7.4.3). Catalysed by adenylate kinase: UT28_C0001G0960.
- meso-2,6-Diaminoheptanedioate <=> UDP-N-acetylmuramoyl-L-alanyl-gamma-D-glutamyl-meso-2,6-diaminopimelate. ATP + UDP-N-acetylmuramoyl-L-alanyl-D-glutamate + meso-2,6-Diaminoheptanedioate <=> ADP + Orthophosphate + UDP-N-acetylmuramoyl-L-alanyl-gamma-D-glutamyl-meso-2,6-diaminopimelate (R02788, EC 6.3.2.13). Catalysed by UDP-N-acetylmuramoyl-L-alanyl-D-glutamate--2,6-diaminopimelate ligase: murE (UT28_C0001G0495).
- UDP-N-acetylmuramoyl-L-alanyl-gamma-D-glutamyl-meso-2,6-diaminopimelate <=> UDP-N-acetylmuramoyl-L-alanyl-D-glutamyl-6-carboxy-L-lysyl-D-alanyl-D-alanine. ATP + UDP-N-acetylmuramoyl-L-alanyl-gamma-D-glutamyl-meso-2,6-diaminopimelate + D-Alanyl-D-alanine <=> ADP + Orthophosphate + UDP-N-acetylmuramoyl-L-alanyl-D-glutamyl-6-carboxy-L-lysyl-D-alanyl-D-alanine (R04617, EC 6.3.2.10). Catalysed by UDP-N-acetylmuramoyl-tripeptide--D-alanyl-D-alanine ligase: UT28_C0001G0120.
- UDP-N-acetylmuramoyl-L-alanyl-D-glutamyl-6-carboxy-L-lysyl-D-alanyl-D-alanine <=> Undecaprenyl-diphospho-N-acetylmuramoyl-L-alanyl-D-glutamyl-meso-2,6-diaminopimeloyl-D-alanyl-D-alanine. UDP-N-acetylmuramoyl-L-alanyl-D-glutamyl-6-carboxy-L-lysyl-D-alanyl-D-alanine + di-trans,poly-cis-Undecaprenyl phosphate <=> UMP + Undecaprenyl-diphospho-N-acetylmuramoyl-L-alanyl-D-glutamyl-meso-2,6-diaminopimeloyl-D-alanyl-D-alanine (R05630, EC 2.7.8.13). Catalysed by phospho-N-acetylmuramoyl-pentapeptide-transferase: mraY (UT28_C0001G0118).
- Undecaprenyl-diphospho-N-acetylmuramoyl-L-alanyl-D-glutamyl-meso-2,6-diaminopimeloyl-D-alanyl-D-alanine <=> Undecaprenyl-diphospho-N-acetylmuramoyl-(N-acetylglucosamine)-L-alanyl-D-glutamyl-meso-2,6-diaminopimeloyl-D-alanyl-D-alanine. Undecaprenyl-diphospho-N-acetylmuramoyl-L-alanyl-D-glutamyl-meso-2,6-diaminopimeloyl-D-alanyl-D-alanine + UDP-N-acetyl-alpha-D-glucosamine <=> Undecaprenyl-diphospho-N-acetylmuramoyl-(N-acetylglucosamine)-L-alanyl-D-glutamyl-meso-2,6-diaminopimeloyl-D-alanyl-D-alanine + UDP (R05032, EC 2.4.1.227). Catalysed by UDP-N-acetylglucosamine--N-acetylmuramyl-(pentapeptide) pyrophosphoryl-undecaprenol N-acetylglucosamine transferase: murG (UT28_C0001G0114).
- dGDP <=> dGTP. dGTP + Pyruvate <=> dGDP + Phosphoenolpyruvate (R01858, EC 2.7.1.40). Catalysed by pyruvate kinase: UT28_C0001G0727.
- dGDP <=> dGMP. ATP + dGMP <=> ADP + dGDP (R02090, EC 2.7.4.8). Catalysed by guanylate kinase: UT28_C0001G0024.
- 4a-Hydroxytetrahydrobiopterin <=> Dihydrobiopterin. 4a-Hydroxytetrahydrobiopterin <=> Dihydrobiopterin + H2O (R04734, EC 4.2.1.96). Catalysed by 4a-hydroxytetrahydrobiopterin dehydratase: phhB (UT28_C0001G0560).
- Propanoate <=> Propanoyl-CoA. ATP + Propanoate + CoA <=> ADP + Orthophosphate + Propanoyl-CoA (R00920, EC 6.2.1.13). Catalysed by acetate---CoA ligase (ADP-forming): UT28_C0001G0986.
- 3'-Phosphoadenylyl sulfate <=> Adenylyl sulfate. 3'-Phosphoadenylyl sulfate + H2O <=> Adenylyl sulfate + Orthophosphate (R00508, EC 3.1.3.7). Catalysed by bifunctional oligoribonuclease and PAP phosphatase NrnA: UT28_C0001G0682.
- 1,2-Diacyl-sn-glycerol <=> 1,2-Diacyl-3-alpha-D-glucosyl-sn-glycerol. UDP-glucose + 1,2-Diacyl-sn-glycerol <=> UDP + 1,2-Diacyl-3-alpha-D-glucosyl-sn-glycerol (R10850, EC 2.4.1.337). Catalysed by 1,2-diacylglycerol 3-alpha-glucosyltransferase: mgtA (UT28_C0001G0809).
- D-Glucose 6-phosphate <=> D-Fructose 6-phosphate (R00771, EC 5.3.1.9). Catalysed by glucose/mannose-6-phosphate isomerase: UT28_C0001G0991.
- L-Asparagine <=> L-Aspartate. L-Asparagine + H2O <=> L-Aspartate + Ammonia (R00485, EC 3.5.1.1). Catalysed by L-asparaginase: ansA (UT28_C0001G0766).
- ITP <=> IMP. ITP + H2O <=> IMP + Diphosphate (R00720, EC 3.6.1.66). Catalysed by XTP/dITP diphosphohydrolase: UT28_C0001G0822.
- ITP <=> IDP. ATP + IDP <=> ADP + ITP (R00722, EC 2.7.4.6). Catalysed by nucleoside-diphosphate kinase: UT28_C0001G0306.
- Cob(I)alamin <=> Cobamide coenzyme. ATP + Cob(I)alamin <=> Triphosphate + Cobamide coenzyme (R01492, EC 2.5.1.17). Catalysed by cob(I)alamin adenosyltransferase: cobO.
- beta-D-Fructose 6-phosphate <=> alpha-D-Glucose 6-phosphate. alpha-D-Glucose 6-phosphate <=> beta-D-Fructose 6-phosphate (R02740, EC 5.3.1.9). Catalysed by glucose/mannose-6-phosphate isomerase: UT28_C0001G0991.
- (3R)-3-Hydroxyacyl-[acyl-carrier protein] <=> trans-2,3-Dehydroacyl-[acyl-carrier protein]. (3R)-3-Hydroxyacyl-[acyl-carrier protein] <=> trans-2,3-Dehydroacyl-[acyl-carrier protein] + H2O (R10208, EC 4.2.1.59). Catalysed by 3-hydroxyacyl-[acyl-carrier-protein] dehydratase: fabZ.
- UDP-N-acetylmuramoyl-L-alanine <=> UDP-N-acetylmuramoyl-L-alanyl-D-glutamate. ATP + UDP-N-acetylmuramoyl-L-alanine + D-Glutamate <=> ADP + Orthophosphate + UDP-N-acetylmuramoyl-L-alanyl-D-glutamate (R02783, EC 6.3.2.9). Catalysed by UDP-N-acetylmuramoylalanine--D-glutamate ligase: UT28_C0001G0116.
- UDP-N-acetylmuramoyl-L-alanyl-gamma-D-glutamyl-L-lysine <=> UDPMurNAc(oyl-L-Ala-D-gamma-Glu-L-Lys-D-Ala-D-Ala). ATP + UDP-N-acetylmuramoyl-L-alanyl-gamma-D-glutamyl-L-lysine + D-Alanyl-D-alanine <=> ADP + Orthophosphate + UDPMurNAc(oyl-L-Ala-D-gamma-Glu-L-Lys-D-Ala-D-Ala) (R04573, EC 6.3.2.10). Catalysed by UDP-N-acetylmuramoyl-tripeptide--D-alanyl-D-alanine ligase: UT28_C0001G0120.
- UDPMurNAc(oyl-L-Ala-D-gamma-Glu-L-Lys-D-Ala-D-Ala) <=> MurAc(oyl-L-Ala-D-gamma-Glu-L-Lys-D-Ala-D-Ala)-diphospho-undecaprenol. UDPMurNAc(oyl-L-Ala-D-gamma-Glu-L-Lys-D-Ala-D-Ala) + di-trans,poly-cis-Undecaprenyl phosphate <=> UMP + MurAc(oyl-L-Ala-D-gamma-Glu-L-Lys-D-Ala-D-Ala)-diphospho-undecaprenol (R05629, EC 2.7.8.13). Catalysed by phospho-N-acetylmuramoyl-pentapeptide-transferase: mraY.
- MurAc(oyl-L-Ala-D-gamma-Glu-L-Lys-D-Ala-D-Ala)-diphospho-undecaprenol <=> Undecaprenyl-diphospho-N-acetylmuramoyl-(N-acetylglucosamine)-L-alanyl-gamma-D-glutamyl-L-lysyl-D-alanyl-D-alanine. MurAc(oyl-L-Ala-D-gamma-Glu-L-Lys-D-Ala-D-Ala)-diphospho-undecaprenol + UDP-N-acetyl-alpha-D-glucosamine <=> Undecaprenyl-diphospho-N-acetylmuramoyl-(N-acetylglucosamine)-L-alanyl-gamma-D-glutamyl-L-lysyl-D-alanyl-D-alanine + UDP (R05662, EC 2.4.1.227). Catalysed by UDP-N-acetylglucosamine--N-acetylmuramyl-(pentapeptide) pyrophosphoryl-undecaprenol N-acetylglucosamine transferase: murG.
- XTP <=> Xanthosine 5'-phosphate. XTP + H2O <=> Xanthosine 5'-phosphate + Diphosphate (R02720, EC 3.6.1.66). Catalysed by XTP/dITP diphosphohydrolase: UT28_C0001G0822.
- UDP-N-acetylmuramoyl-L-alanine <=> UDP-N-acetylmuramate. ATP + UDP-N-acetylmuramate + L-Alanine <=> ADP + Orthophosphate + UDP-N-acetylmuramoyl-L-alanine (R03193, EC 6.3.2.8). Catalysed by UDP-N-acetylmuramate--alanine ligase: UT28_C0001G0113.
- Glutaminyl-tRNA <=> L-Glutamyl-tRNA(Gln). Glutaminyl-tRNA + L-Glutamate + Orthophosphate + ADP <=> L-Glutamyl-tRNA(Gln) + L-Glutamine + ATP + H2O (R03905, EC 6.3.5.7). Catalysed by aspartyl-tRNA(Asn)/glutamyl-tRNA(Gln) amidotransferase subunit A: gatA (UT28_C0001G0204); aspartyl-tRNA(Asn)/glutamyl-tRNA(Gln) amidotransferase subunit B: UT28_C0001G0202; aspartyl-tRNA(Asn)/glutamyl-tRNA(Gln) amidotransferase subunit C: UT28_C0001G0205.
- L-Glutamyl-tRNA(Gln) <=> L-Glutamate. ATP + L-Glutamate + tRNA(Gln) <=> AMP + Diphosphate + L-Glutamyl-tRNA(Gln) (R03651, EC 6.1.1.24). Catalysed by nondiscriminating glutamyl-tRNA synthetase: gltX.
- L-Selenomethionine <=> Selenomethionyl-tRNA(Met). ATP + L-Selenomethionine + tRNA(Met) <=> AMP + Diphosphate + Selenomethionyl-tRNA(Met) (R04773, EC 6.1.1.10). Catalysed by methionyl-tRNA synthetase: metG (UT28_C0001G0240).
- Acyl-[acyl-carrier protein] <=> Acyl phosphate. Acyl-[acyl-carrier protein] + Orthophosphate <=> Acyl phosphate + Acyl-carrier protein (R12240, EC 2.3.1.274). Catalysed by phosphate acyltransferase: UT28_C0001G0493.

## Other genes on the map
- atpB (UT28_C0001G0479): ATP synthase F0 subunit A, F-type H+-transporting ATPase subunit a [K02108]
- atpF (UT28_C0001G0477): F0F1-type ATP synthase subunit b, F-type H+-transporting ATPase subunit b [K02109]
- atpE (UT28_C0001G0478): ATP synthase subunit c, F-type H+-transporting ATPase subunit c [K02110]
- UT28_C0001G0475: ATP synthase F1 subunit alpha, F-type H+-transporting ATPase subunit alpha [K02111; EC 7.1.2.2, 7.2.2.1]
- UT28_C0001G0472: F0F1 ATP synthase subunit beta, F-type H+-transporting ATPase subunit beta [K02112; EC 7.1.2.2, 7.2.2.1]
- UT28_C0001G0476: ATP synthase subunit delta [K02113]
- atpC (UT28_C0001G0471): F0F1 ATP synthase subunit epsilon, F-type H+-transporting ATPase subunit epsilon [K02114]
- UT28_C0001G0473: ATP synthase F1 subunit gamma, F-type H+-transporting ATPase subunit gamma [K02115]
- UT28_C0001G0107: 1A family penicillin-binding protein [K05366; EC 2.4.99.28, 3.4.16.4]
- UT28_C0001G0694: penicillin-binding protein 2, penicillin-binding protein 2 [K05515; EC 3.4.16.4]
- UT28_C0001G0601: peptidase S11 D-alanyl-D-alanine carboxypeptidase 1, D-alanyl-D-alanine carboxypeptidase (penicillin-binding protein 5/6) [K07258; EC 3.4.16.4]
- UT28_C0001G0122: peptidoglycan glycosyltransferase, cell division protein FtsI (penicillin-binding protein 3) [K08384]

## Modules complete in this genome
- Glycolysis, core module involving three-carbon compounds (M00002)
- F-type ATPase, prokaryotes and chloroplasts (M00157)
- GDP-Man biosynthesis, Fru-6P => GDP-Man (M01000)
